Inorganic Ion Transport and Metabolism in an organism or community that the file does not name
Subsystem of iJL208 with inactive CHTNDAe (jclachance/iJL208), a genome-scale metabolic model of an organism or community that the file does not name. It holds 14 reactions and 11 genes.

1. Cobalt transport via ABC system (COabc)
   ATP [cytosol] + Co2+ [extracellular space] + H2O [cytosol] => ADP [cytosol] + Co2+ [cytosol] + H+ [cytosol] + Phosphate [cytosol]
   Genes: Mfl152 and Mfl153 and cbiQ

2. chlorideion transport out via diffusion (Clt)
   Chloride [extracellular space] <=> Chloride [cytosol]

3. Copper export via ATPase (Cut1), EC 3.6.3, 3.6.3.4
   ATP [cytosol] + Cu2+ [cytosol] + H2O [cytosol] => ADP [cytosol] + Cu2+ [extracellular space] + H+ [cytosol] + Phosphate [cytosol]
   Genes: mgtA Closed in the default model.

4. potassium reversible transport  via proton symport (Kt2r)
   H+ [extracellular space] + potassium [extracellular space] <=> H+ [cytosol] + potassium [cytosol]
   Genes: Mfl165 and Mfl164

5. magnesium transport via ABC system (MG2abc), EC 3.6.3.2
   ATP [cytosol] + H2O [cytosol] + magnesium [extracellular space] => ADP [cytosol] + H+ [cytosol] + magnesium [cytosol] + Phosphate [cytosol]
   Genes: Mfl217 or mgtA or mgtA

6. Ammonia reversible transport (NH4t)
   Ammonium [extracellular space] <=> Ammonium [cytosol]

7. phosphate transport via ABC system (PIabc), EC 3.6.3.27
   ATP [cytosol] + H2O [cytosol] + Phosphate [extracellular space] => ADP [cytosol] + H+ [cytosol] + 2 Phosphate [cytosol]
   Genes: Mfl233 and Mfl234 and pstB

8. inorganic diphosphatase (PPA), EC 3.6.1.1
   H2O + Diphosphate => H+ + 2 Phosphate  (cytosol)
   Genes: ppa

9. Zinc transport via ABC system (ZNabc), EC 3.6.3.5
   ATP [cytosol] + H2O [cytosol] + Zinc [extracellular space] => ADP [cytosol] + H+ [cytosol] + Phosphate [cytosol] + Zinc [cytosol]

10. Calcium transport (ca2t)
   Calcium [extracellular space] <=> Calcium [cytosol]

11. Mn2+ transport (mn2t)
   Mn2+ [extracellular space] <=> Mn2+ [cytosol]

12. Molybdate transport (mobdt)
   Molybdate [extracellular space] <=> Molybdate [cytosol]

13. Sodium transport (na1t)
   Sodium [extracellular space] <=> Sodium [cytosol]

14. Nickel transport (ni2t)
   Nickel [extracellular space] <=> Nickel [cytosol]
   Genes: Mfl217

Genes: Mfl152, Mfl153, cbiQ, mgtA, Mfl165, Mfl164, Mfl217, Mfl233, Mfl234, pstB, ppa